Cardiolipin Biosynthesis CL(16:1(9Z)/20:1(11Z)/20:1(11Z)/22:0) (SMP0099011, PW100034)

Organism: Drosophila melanogaster
Category: Metabolite Pathway / Metabolic

Description:
Cardiolipin (CL) is an important component of the inner mitochondrial membrane where it constitutes about 20% of the total lipid composition. It is essential for the optimal function of numerous enzymes that are involved in mitochondrial energy metabolism (Wikipedia). Cardiolipin biosynthesis occurs mainly in the mitochondria, but there also exists an alternative synthesis route for CDP-diacylglycerol that takes place in the endoplasmic reticulum. This second route may supplement this pathway. All membrane-localized enzymes are coloured dark green in the image. First, dihydroxyacetone phosphate (or glycerone phosphate) from glycolysis is used by the cytosolic enzyme glycerol-3-phosphate dehydrogenase [NAD(+)] to synthesize sn-glycerol 3-phosphate. Second, the mitochondrial outer membrane enzyme glycerol-3-phosphate acyltransferase esterifies an acyl-group to the sn-1 position of sn-glycerol 3-phosphate to form 1-acyl-sn-glycerol 3-phosphate (lysophosphatidic acid or LPA). Third, the enzyme 1-acyl-sn-glycerol-3-phosphate acyltransferase converts LPA into phosphatidic acid (PA or 1,2-diacyl-sn-glycerol 3-phosphate) by esterifying an acyl-group to the sn-2 position of the glycerol backbone. PA is then transferred to the inner mitochondrial membrane to continue cardiolipin synthesis. Fourth, magnesium-dependent phosphatidate cytidylyltransferase catalyzes the conversion of PA into CDP-diacylglycerol. Fifth, CDP-diacylglycerol--glycerol-3-phosphate 3-phosphatidyltransferase synthesizes phosphatidylglycerophosphate (PGP). Sixth, phosphatidylglycerophosphatase and protein-tyrosine phosphatase dephosphorylates PGP to form phosphatidylglycerol (PG). Last, cardiolipin synthase catalyzes the synthesis of cardiolipin by transferring a phosphatidyl group from a second CDP-diacylglycerol to PG. It requires a divalent metal cation cofactor.

Reactions and transport:
1. NADH + Dihydroxyacetone phosphate + Hydrogen Ion => NAD + Glycerol 3-phosphate; enzyme: Glycerol-3-phosphate dehydrogenase [NAD(+)], cytoplasmic (Gpdh)
2. Palmitoleyl-CoA + Glycerol 3-phosphate => Coenzyme A + LPA(16:1(9Z)/0:0); enzyme: BcDNA.GH07066 (mino)
3. Gondoyl-CoA + LPA(16:1(9Z)/0:0) => Coenzyme A + PA(16:1(9Z)/20:1(11Z)); enzyme: 1-acyl-sn-glycerol-3-phosphate acyltransferase (Agpat1)
4. Transport: PA(16:1(9Z)/20:1(11Z)) [Mitochondrial Outer Membrane] => PA(16:1(9Z)/20:1(11Z)) [Mitochondrial Inner Membrane]
5. PA(16:1(9Z)/20:1(11Z)) + Cytidine triphosphate => CDP-DG(16:1(9Z)/20:1(11Z)) + Pyrophosphate; enzyme: Phosphatidate cytidylyltransferase (CdsA-RA); EC 2.7.7.41
6. CDP-DG(16:1(9Z)/20:1(11Z)) + Glycerol 3-phosphate => Cytidine monophosphate + PGP(16:1(9Z)/20:1(11Z)); enzyme: CDP-diacylglycerol--glycerol-3-phosphate 3-phosphatidyltransferase (PL D); EC 2.7.8.5
7. Water + PGP(16:1(9Z)/20:1(11Z)) => PG(16:1(9Z)/20:1(11Z)) + Phosphate; enzyme: Phosphatidylglycerophosphatase and protein-tyrosine phosphatase 1 (PTPMT1)
8. PG(16:1(9Z)/20:1(11Z)) + CDP-DG(20:1(11Z)/22:0) => Cytidine monophosphate + CL(16:1(9Z)/20:1(11Z)/20:1(11Z)/22:0); enzyme: Probable cardiolipin synthase (CMP-forming) (CLS)

Linked pathways:
Glycolysis via Dihydroxyacetone phosphate

Proteins:
Phosphatidate cytidylyltransferase (CdsA-RA, B6IDT4); BcDNA.GH07066 (mino, Q9Y137); 1-acyl-sn-glycerol-3-phosphate acyltransferase (Agpat1, Q9VYJ4); Glycerol-3-phosphate dehydrogenase [NAD(+)], cytoplasmic (Gpdh, Q9VML0); CDP-diacylglycerol--glycerol-3-phosphate 3-phosphatidyltransferase (PL D, Q9VE36); Phosphatidylglycerophosphatase and protein-tyrosine phosphatase 1 (PTPMT1, Q9VCI6); Probable cardiolipin synthase (CMP-forming) (CLS, Q9VBN4)

Metabolites:
CDP-DG(16:1(9Z)/20:1(11Z)); CDP-DG(20:1(11Z)/22:0); CL(16:1(9Z)/20:1(11Z)/20:1(11Z)/22:0); Coenzyme A; Cytidine monophosphate; Cytidine triphosphate; Dihydroxyacetone phosphate; Glycerol 3-phosphate; Gondoyl-CoA; Hydrogen Ion; LPA(16:1(9Z)/0:0); NAD; NADH; PA(16:1(9Z)/20:1(11Z)); PG(16:1(9Z)/20:1(11Z)); PGP(16:1(9Z)/20:1(11Z)); Palmitoleyl-CoA; Phosphate; Pyrophosphate; Water

References:
PMID 21676256, PMID 22409430, PMID 21985965, PMID 10731132, PMID 12537568, PMID 12537572